gmx (ericamanga/SoybeanSeedModel): Reactions with no subsystem (part 2 of 16)
Organism: an organism or community that the file does not name
2668 reactions and 6126 genes.

151. acetoacetyl-[acyl-carrier protein] reductase (RXN_9514_p)
   NADPH + H+ + an acetoacetyl-[acp] => NADP + a (R)-3-hydroxybutanoyl-[acp]  (plastid)

152. (3R)-3-hydroxybutanoyl-[acyl-carrier-protein] hydratase (4_2_1_58_RXN_p)
   a (R)-3-hydroxybutanoyl-[acp] => H2O + a crotonyl-[acp]  (plastid)
   Genes: GLYMA.15G052500 or GLYMA.08G073900 or GLYMA.08G179900 or GLYMA.05G118800 or GLYMA.05G118900

153. crotonyl-[acp] reductase (RXN_9657_p)
   H+ + NADH + a crotonyl-[acp] => NAD+ + a butyryl-[acp]  (plastid)
   Genes: GLYMA.12G027300 or GLYMA.11G101400 or GLYMA.08G345900 or GLYMA.18G156100

154. 3-oxo-hexanoyl-[acyl-carrier protein] synthase (RXN_9516_p)
   H+ + a malonyl-[acp] + a butyryl-[acp] => CARBON-DIOXIDE_p + a holo-[acyl-carrier protein] + a 3-oxo-hexanoyl-[acp]  (plastid)
   Genes: GLYMA.05G129600 or GLYMA.08G084300 or GLYMA.18G270400

155. 3-hydroxyhexanoyl-[acyl-carrier protein] reductase (RXN_9518_p)
   NADPH + H+ + a 3-oxo-hexanoyl-[acp] => NADP + an (R)-3-hydroxyhexanoyl-[acp]  (plastid)

156. 3-hydroxyhexanoyl-[acyl-carrier protein] dehydratase (RXN_9520_p)
   an (R)-3-hydroxyhexanoyl-[acp] => H2O + a trans hex-2-enoyl-[acp]  (plastid)

157. trans hex-2-enoyl-[acp]-reductase (RXN_9658_p)
   H+ + NADH + a trans hex-2-enoyl-[acp] => NAD+ + a hexanoyl-[acyl-carrier-protein]  (plastid)
   Genes: GLYMA.12G027300 or GLYMA.11G101400 or GLYMA.08G345900 or GLYMA.18G156100

158. 3-oxo-octanoyl-[acyl-carrier protein] synthase (RXN_9523_p)
   H+ + a malonyl-[acp] + a hexanoyl-[acyl-carrier-protein] => CARBON-DIOXIDE_p + a holo-[acyl-carrier protein] + a 3-oxo-octanoyl-[acp]  (plastid)
   Genes: GLYMA.05G129600 or GLYMA.08G084300 or GLYMA.18G270400

159. 3-oxo-octanoyl-[acyl-carrier protein] reductase (RXN_9524_p)
   NADPH + H+ + a 3-oxo-octanoyl-[acp] => NADP + a (R)-3-hydroxyoctanoyl-[acp]  (plastid)

160. 3-hydroxyoctanoyl-[acyl-carrier-protein] dehydratase (4_2_1_59_RXN_p)
   a (R)-3-hydroxyoctanoyl-[acp] => H2O + a trans oct-2-enoyl-[acp]  (plastid)

161. trans oct-2-enoyl-[acp] reductase (RXN_9659_p)
   H+ + NADH + a trans oct-2-enoyl-[acp] => NAD+ + an octanoyl-[acp]  (plastid)
   Genes: GLYMA.12G027300 or GLYMA.11G101400 or GLYMA.08G345900 or GLYMA.18G156100

162. 3-oxo-decanoyl-[acyl-carrier protein] synthase (RXN_9527_p)
   H+ + a malonyl-[acp] + an octanoyl-[acp] => CARBON-DIOXIDE_p + a holo-[acyl-carrier protein] + a 3-oxo-decanoyl-[acp]  (plastid)
   Genes: GLYMA.05G129600 or GLYMA.08G084300 or GLYMA.18G270400

163. 3-oxo-decanoyl-[acyl-carrier protein] reductase (RXN_9528_p)
   NADPH + H+ + a 3-oxo-decanoyl-[acp] => NADP + an (R)-3-hydroxydecanoyl-[acp]  (plastid)

164. 3-hydroxydecanoyl-[acyl-carrier-protein] dehydratase (RXN_9655_p)
   an (R)-3-hydroxydecanoyl-[acp] => H2O + a trans-delta;2-decenoyl-[acp]  (plastid)

165. trans-delta;2-decenoyl-[acp]-reductase (RXN_9660_p)
   H+ + NADH + a trans-delta;2-decenoyl-[acp] => NAD+ + a decanoyl-[acp]  (plastid)
   Genes: GLYMA.12G027300 or GLYMA.11G101400 or GLYMA.08G345900 or GLYMA.18G156100

166. 3-oxo-dodecanoyl-[acyl-carrier protein] synthase (RXN_9531_p)
   H+ + a malonyl-[acp] + a decanoyl-[acp] => CARBON-DIOXIDE_p + a holo-[acyl-carrier protein] + a 3-oxo-dodecanoyl-[acp]  (plastid)
   Genes: GLYMA.05G129600 or GLYMA.08G084300 or GLYMA.18G270400

167. 3-oxo-dodecanoyl-[acyl-carrier protein] reductase (RXN_9532_p)
   NADPH + H+ + a 3-oxo-dodecanoyl-[acp] => NADP + a (R)-3-hydroxydodecanoyl-[acp]  (plastid)

168. 3-hydroxydodecanoyl-[acyl-carrier protein] dehydratase (RXN_9533_p)
   a (R)-3-hydroxydodecanoyl-[acp] => H2O + a trans dodec-2-enoyl-[acp]  (plastid)

169. trans dodec-2-enoyl-[acp] reductase (RXN_9661_p)
   H+ + NADH + a trans dodec-2-enoyl-[acp] => NAD+ + a dodecanoyl-[acp]  (plastid)
   Genes: GLYMA.12G027300 or GLYMA.11G101400 or GLYMA.08G345900 or GLYMA.18G156100

170. 3_1_2_21_RXN_p
   H2O + a dodecanoyl-[acp] => H+ + a holo-[acyl-carrier protein] + ddca  (plastid)

171. beta;-ketoacyl-acyl-carrier-protein synthase I (RXN_9535_p)
   H+ + a malonyl-[acp] + a dodecanoyl-[acp] => CARBON-DIOXIDE_p + a holo-[acyl-carrier protein] + a 3-oxo-myristoyl-[acp]  (plastid)
   Genes: GLYMA.05G129600 or GLYMA.08G084300 or GLYMA.18G270400

172. 3-oxo-meristoyl-[acyl-carrier protein] reductase (RXN_9536_p)
   NADPH + H+ + a 3-oxo-myristoyl-[acp] => NADP + an (3R)-3-hydroxymyristoyl-[acp]  (plastid)

173. 3-hydroxymyristoyl-[acyl-carrier protein] dehydratase (RXN_9537_p)
   an (3R)-3-hydroxymyristoyl-[acp] => H2O + a trans tetradec-2-enoyl-[acp]  (plastid)

174. trans tetradec-2-enoyl-[acp] reductase (RXN_9662_p)
   H+ + NADH + a trans tetradec-2-enoyl-[acp] => NAD+ + a myristoyl-[acp]  (plastid)
   Genes: GLYMA.12G027300 or GLYMA.11G101400 or GLYMA.08G345900 or GLYMA.18G156100

175. RXN_10727_p
   H2O + a myristoyl-[acp] => H+ + a holo-[acyl-carrier protein] + CPD-7836_p  (plastid)
   Genes: GLYMA.03G002300

176. 3-oxo-palmitoyl-[acyl-carrier protein] synthase (RXN_9539_p)
   H+ + a malonyl-[acp] + a myristoyl-[acp] => CARBON-DIOXIDE_p + a holo-[acyl-carrier protein] + a 3-oxo-palmitoyl-[acp]  (plastid)
   Genes: GLYMA.05G129600 or GLYMA.08G084300 or GLYMA.18G270400

177. 3-oxo-palmitoyl-[acyl-carrier protein] reductase (RXN_9540_p)
   NADPH + H+ + a 3-oxo-palmitoyl-[acp] => NADP + an (R)-3-hydroxypalmitoyl-[acp]  (plastid)

178. 3-hydroxypalmitoyl-[acyl-carrier-protein] dehydratase (4_2_1_61_RXN_p)
   an (R)-3-hydroxypalmitoyl-[acp] => H2O + a trans hexadecenoyl-[acp]  (plastid)

179. trans hexadecenoyl-[acp] reductase (RXN_9663_p)
   H+ + NADH + a trans hexadecenoyl-[acp] => NAD+ + a palmitoyl-[acp]  (plastid)
   Genes: GLYMA.12G027300 or GLYMA.11G101400 or GLYMA.08G345900 or GLYMA.18G156100

180. RXN-9549 (RXN_9549_p)
   H2O + a palmitoyl-[acp] => H+ + a holo-[acyl-carrier protein] + Palmitate  (plastid)
   Genes: GLYMA.03G002300

181. RXN_9632_p
   H+ + malonyl-CoA + a palmitoyl-[acp] => CARBON-DIOXIDE_p + CoA + 3-oxo-stearoyl-ACPs_p  (plastid)

182. RXN_9633_p
   NADPH + H+ + 3-oxo-stearoyl-ACPs_p => NADP + R-3-hydroxystearoyl-ACPs_p  (plastid)

183. RXN_9634_p
   R-3-hydroxystearoyl-ACPs_p => H2O + Octadec-2-enoyl-ACPs_p  (plastid)

184. RXN_9635_p
   H+ + NADH + Octadec-2-enoyl-ACPs_p => NAD+ + Stearoyl-ACPs_p  (plastid)
   Genes: GLYMA.12G027300 or GLYMA.11G101400 or GLYMA.08G345900 or GLYMA.18G156100

185. RXN_7903_p
   2 a reduced ferredoxin + 2 H+ + oxygen + Stearoyl-ACPs_p => 2 an oxidized ferredoxin + 2 H2O + Oleoyl-ACPs_p  (plastid)

186. 3_1_2_14_RXN_p
   H2O + Oleoyl-ACPs_p => H+ + a holo-[acyl-carrier protein] + OLEATE-CPD_p  (plastid)
   Genes: GLYMA.08G349200 or GLYMA.17G120400 or GLYMA.06G168000 or GLYMA.05G012300 or GLYMA.04G151600 or GLYMA.06G168100 or GLYMA.06G211300 or GLYMA.04G197400 or GLYMA.20G122900 or GLYMA.04G197500 or GLYMA.10G268200 or GLYMA.18G167300

187. Linoleoyl_ACP_desaturase_p
   2 a reduced ferredoxin + 2 H+ + Oleoyl-ACPs_p + oxygen => 2 an oxidized ferredoxin + 2 H2O + Linoleoyl-ACPs_p  (plastid)

188. Linoleoyl-ACP-hydrolase (Linoleoyl_ACP_hydrolase_p)
   H2O + Linoleoyl-ACPs_p => H+ + a holo-[acyl-carrier protein] + Linoleate  (plastid)

189. RXN_9548_p
   H2O + Stearoyl-ACPs_p => H+ + a holo-[acyl-carrier protein] + stearate  (plastid)

190. RXN-7678 (RXN_7678_NAD_p)
   NADH + CHLOROPHYLL-B_p => NAD+ + 71-hydroxychlorophyll a  (plastid)
   Genes: GLYMA.15G215900 or GLYMA.07G085700 or GLYMA.09G191200

191. FPPSYN-RXN (FPPSYN_RXN_p)
   DELTA3-ISOPENTENYL-PP_p + geranyl diphosphate => diphosphate + (2E,6E)-farnesyl diphosphate  (plastid)
   Genes: GLYMA.09G015600 or GLYMA.20G047100 or GLYMA.04G177500 or GLYMA.15G121400 or GLYMA.11G197200

192. GPPSYN-RXN (GPPSYN_RXN_p)
   DELTA3-ISOPENTENYL-PP_p + dimethylallyl diphosphate => diphosphate + geranyl diphosphate  (plastid)
   Genes: GLYMA.11G151600 or GLYMA.09G015600 or GLYMA.02G171800 or GLYMA.05G100400 or GLYMA.17G166000 or GLYMA.20G047100 or GLYMA.04G177500 or GLYMA.15G121400 or GLYMA.11G197200

193. IPPISOM-RXN (IPPISOM_RXN_p)
   DELTA3-ISOPENTENYL-PP_p <=> dimethylallyl diphosphate  (plastid)
   Genes: GLYMA.13G072500 or GLYMA.09G250200 or GLYMA.18G242300

194. ISPH2-RXN (ISPH2_RXN_NAD_p)
   H+ + NADH + 1-hydroxy-2-methyl-2-(E)-butenyl 4-diphosphate => NAD+ + H2O + DELTA3-ISOPENTENYL-PP_p  (plastid)
   Genes: GLYMA.12G046000 or GLYMA.11G120900

195. RXN0-884 (RXN0_884_NADP_p)
   NADPH + H+ + 1-hydroxy-2-methyl-2-(E)-butenyl 4-diphosphate => NADP + H2O + dimethylallyl diphosphate  (plastid)
   Genes: GLYMA.12G046000 or GLYMA.11G120900

196. RXN0-884 (RXN0_884_NAD_p)
   H+ + NADH + 1-hydroxy-2-methyl-2-(E)-butenyl 4-diphosphate => NAD+ + H2O + dimethylallyl diphosphate  (plastid)
   Genes: GLYMA.12G046000 or GLYMA.11G120900

197. PYRUVATEORTHOPHOSPHATE-DIKINASE-RXN (PYRUVATEORTHOPHOSPHATE_DIKINASE_RXN_p)
   phosphate + ATP + Pyruvate => H+ + AMP + phosphoenolpyruvate + diphosphate  (plastid)
   Genes: GLYMA.17G020600 or GLYMA.07G253700 or GLYMA.06G252400

198. 2.5.1.19-RXN (2_5_1_19_RXN_p)
   phosphoenolpyruvate + shikimate 3-phosphate => phosphate + 5-enolpyruvyl-shikimate 3-phosphate  (plastid)
   Genes: GLYMA.03G027400 or GLYMA.01G139600

199. CHORISMATE-SYNTHASE-RXN (CHORISMATE_SYNTHASE_RXN_p)
   5-enolpyruvyl-shikimate 3-phosphate => phosphate + chorismate  (plastid)
   Genes: GLYMA.10G211400 or GLYMA.20G179500

200. PABASYN-RXN (PABASYN_RXN_p)
   L-glutamine + chorismate => L-glutamate + 4-amino-4-deoxychorismate  (plastid)
   Genes: GLYMA.10G211600 or GLYMA.20G179400

201. ADCLY-RXN (ADCLY_RXN_p)
   4-amino-4-deoxychorismate => H+ + Pyruvate + P-AMINO-BENZOATE_p  (plastid)
   Genes: GLYMA.04G081000 or GLYMA.06G082700 or GLYMA.12G226400 or GLYMA.13G274400 or GLYMA.17G190800

202. RXN0_1134_p
   H+ + Pyruvate + Enzyme-N6-lipoyl-L-lysine_p => CARBON-DIOXIDE_p + Enzyme-N6-S-acetyldihydrolipoyl-L-lysine_p  (plastid)

203. RXN0_1133_p
   acetyl-CoA + Enzyme-N6-dihydrolipoyl-L-lysine_p <=> CoA + Enzyme-N6-S-acetyldihydrolipoyl-L-lysine_p  (plastid)

204. 2PGADEHYDRAT-RXN (2PGADEHYDRAT_RXN_p)
   2-phospho-D-glycerate <=> H2O + phosphoenolpyruvate  (plastid)
   Genes: GLYMA.15G235300 or GLYMA.19G068500 or GLYMA.04G157000 or GLYMA.03G190500 or GLYMA.19G190900 or GLYMA.02G304200 or GLYMA.15G207600 or GLYMA.04G144300 or GLYMA.14G009600 or GLYMA.04G173400 or GLYMA.09G153900 or GLYMA.06G208200 or GLYMA.16G204600

205. DAHPSYN-RXN (DAHPSYN_RXN_p)
   H2O + phosphoenolpyruvate + D-erythrose 4-phosphate => phosphate + 3-deoxy-D-arabino-heptulosonate-7-phosphate  (plastid)
   Genes: GLYMA.06G101700 or GLYMA.14G176600 or GLYMA.02G208400 or GLYMA.15G054700

206. 3-DEHYDROQUINATE-SYNTHASE-RXN (3_DEHYDROQUINATE_SYNTHASE_RXN_p)
   3-deoxy-D-arabino-heptulosonate-7-phosphate => phosphate + 3-dehydroquinate  (plastid)
   Genes: GLYMA.01G164300 or GLYMA.11G078700

207. 3-DEHYDROQUINATE-DEHYDRATASE-RXN (3_DEHYDROQUINATE_DEHYDRATASE_RXN_p)
   3-dehydroquinate => H2O + 3-dehydroshikimate  (plastid)
   Genes: GLYMA.03G242400 or GLYMA.19G239800 or GLYMA.20G230300 or GLYMA.01G082200 or GLYMA.08G264000

208. SHIKIMATE-5-DEHYDROGENASE-RXN (SHIKIMATE_5_DEHYDROGENASE_RXN_p)
   NADPH + H+ + 3-dehydroshikimate => NADP + shikimate  (plastid)
   Genes: GLYMA.19G239800 or GLYMA.20G230300 or GLYMA.03G242400 or GLYMA.01G082200 or GLYMA.08G264000

209. SHIKIMATE-KINASE-RXN (SHIKIMATE_KINASE_RXN_p)
   ATP + shikimate => H+ + shikimate 3-phosphate + ADP  (plastid)
   Genes: GLYMA.18G121700 or GLYMA.06G146600 or GLYMA.04G219200 or GLYMA.08G141500 or GLYMA.05G183700 or GLYMA.04G219300

210. PEPDEPHOS-RXN (PEPDEPHOS_RXN_p)
   H+ + phosphoenolpyruvate + ADP => ATP + Pyruvate  (plastid)
   Genes: GLYMA.10G227800 or GLYMA.20G189300 or GLYMA.10G141600 or GLYMA.20G136200 or GLYMA.12G072800 or GLYMA.10G201100 or GLYMA.08G226500 or GLYMA.07G224800 or GLYMA.10G065000 or GLYMA.02G165300 or GLYMA.10G178900 or GLYMA.13G061000 or GLYMA.16G152300 or GLYMA.02G071000 or GLYMA.13G149800 or GLYMA.05G000700 or GLYMA.16G173100 or GLYMA.01G200200 or GLYMA.20G211200 or GLYMA.02G071100 or GLYMA.10G255100 or GLYMA.09G126300 or GLYMA.20G164500 or GLYMA.03G189700 or GLYMA.20G024800 or GLYMA.19G000700 or GLYMA.02G165000 or GLYMA.19G190100 or GLYMA.11G041900 or GLYMA.05G095000 or GLYMA.05G098000

211. RXN0-2382 (RXN0_2382_p)
   L-Serine + indole => H2O + L-Tryptophan  (plastid)
   Genes: GLYMA.19G042400 or GLYMA.08G312300 or GLYMA.13G049500 or GLYMA.18G102800 or GLYMA.11G003500 or GLYMA.19G160800 or GLYMA.03G158400 or GLYMA.09G101000

212. SERINE-O-ACETTRAN-RXN (SERINE_O_ACETTRAN_RXN_p)
   acetyl-CoA + L-Serine => CoA + O-acetyl-L-serine  (plastid)
   Genes: GLYMA.02G299100 or GLYMA.02G042000 or GLYMA.16G027700 or GLYMA.16G118800 or GLYMA.17G208800 or GLYMA.11G084100 or GLYMA.18G188200 or GLYMA.07G058800 or GLYMA.01G160000 or GLYMA.18G080000 or GLYMA.14G014700 or GLYMA.08G327400

213. PHOSGLYPHOS-RXN (PHOSGLYPHOS_RXN_p)
   ATP + 3-phospho-D-glycerate <=> 1,3-bisphospho-D-glycerate + ADP  (plastid)
   Genes: GLYMA.15G262100 or GLYMA.13G045400 or GLYMA.08G165500 or GLYMA.19G049700 or GLYMA.08G165400 or GLYMA.15G261900

214. 1.2.1.13-RXN (1_2_1_13_RXN_p)
   NADPH + H+ + 1,3-bisphospho-D-glycerate => NADP + D-glyceraldehyde 3-phosphate + phosphate  (plastid)
   Genes: GLYMA.16G044900 or GLYMA.19G106800 or GLYMA.16G150200 or GLYMA.02G068800 or GLYMA.04G015900 or GLYMA.12G161000 or GLYMA.06G015900 or GLYMA.01G051800

215. 1TRANSKETO-RXN (1TRANSKETO_RXN_p)
   D-glyceraldehyde 3-phosphate + D-sedoheptulose 7-phosphate <=> D-xylulose 5-phosphate + D-ribose 5-phosphate  (plastid)
   Genes: GLYMA.10G293500 or GLYMA.20G243500 or GLYMA.11G118700 or GLYMA.01G120200 or GLYMA.03G027500

216. PRPPSYN-RXN (PRPPSYN_RXN_p)
   D-ribose 5-phosphate + ATP => H+ + AMP + 5-phospho-alpha;-D-ribose 1-diphosphate  (plastid)
   Genes: GLYMA.01G026800 or GLYMA.17G153200 or GLYMA.18G107000 or GLYMA.05G070500 or GLYMA.02G038000 or GLYMA.07G122000 or GLYMA.03G100800 or GLYMA.08G309300

217. RIB5PISOM-RXN (RIB5PISOM_RXN_p)
   D-ribose 5-phosphate <=> D-ribulose 5-phosphate  (plastid)
   Genes: GLYMA.09G030500 or GLYMA.15G136200 or GLYMA.19G243000 or GLYMA.20G125200 or GLYMA.08G214700 or GLYMA.10G265400 or GLYMA.03G246300 or GLYMA.19G243800

218. PHOSPHORIBULOKINASE-RXN (PHOSPHORIBULOKINASE_RXN_p)
   ATP + D-ribulose 5-phosphate => H+ + ADP + D-ribulose-1,5-bisphosphate  (plastid)
   Genes: GLYMA.01G010200 or GLYMA.09G210900

219. RXN-961 (RXN_961_p)
   oxygen + D-ribulose-1,5-bisphosphate => 2 H+ + 3-phospho-D-glycerate + 2-phosphoglycolate  (plastid)

220. GPH-RXN (GPH_RXN_p)
   H2O + 2-phosphoglycolate => phosphate + Glycolate  (plastid)
   Genes: GLYMA.09G247900 or GLYMA.18G244900 or GLYMA.15G121300 or GLYMA.09G015500

221. RIBULP3EPIM-RXN (RIBULP3EPIM_RXN_p)
   D-ribulose 5-phosphate <=> D-xylulose 5-phosphate  (plastid)
   Genes: GLYMA.19G088400 or GLYMA.05G025300 or GLYMA.16G059000 or GLYMA.17G101700

222. D-Fructose 6-phosphate:D-glyceraldehyde-3-phosphate glycolaldehyde transferase (2TRANSKETO_RXN_p)
   D-xylulose 5-phosphate + D-erythrose 4-phosphate <=> D-glyceraldehyde 3-phosphate + beta;-D-fructofuranose 6-phosphate  (plastid)

223. 6PFRUCTPHOS-RXN (6PFRUCTPHOS_RXN_p)
   ATP + beta;-D-fructofuranose 6-phosphate => H+ + ADP + fructose 1,6-bisphosphate  (plastid)
   Genes: GLYMA.06G243200 or GLYMA.09G161200 or GLYMA.14G073100 or GLYMA.04G030600 or GLYMA.12G016500 or GLYMA.11G108900 or GLYMA.05G224900 or GLYMA.02G040300 or GLYMA.06G088600 or GLYMA.04G086900 or GLYMA.08G280700 or GLYMA.01G005400 or GLYMA.07G126400 or GLYMA.08G199800 or GLYMA.08G031700 or GLYMA.15G020900 or GLYMA.20G195700 or GLYMA.13G353400 or GLYMA.07G014300 or GLYMA.01G024800 or GLYMA.18G145500 or GLYMA.07G269500 or GLYMA.10G194300

224. F16ALDOLASE-RXN (F16ALDOLASE_RXN_p)
   fructose 1,6-bisphosphate <=> D-glyceraldehyde 3-phosphate + dihydroxyacetone phosphate  (plastid)
   Genes: GLYMA.04G008300 or GLYMA.03G191500 or GLYMA.13G151800 or GLYMA.10G268500 or GLYMA.14G010900 or GLYMA.11G111100 or GLYMA.02G222400 or GLYMA.10G066700 or GLYMA.12G037400 or GLYMA.14G189400 or GLYMA.07G103000 or GLYMA.11G111400 or GLYMA.20G122500 or GLYMA.12G153000 or GLYMA.02G303000

225. QUINOLINATE-SYNTHA-RXN (QUINOLINATE_SYNTHA_RXN_p)
   dihydroxyacetone phosphate + alpha;-iminosuccinate => phosphate + 2 H2O + quinolinate  (plastid)
   Genes: GLYMA.17G125100 or GLYMA.05G042400

226. SEDOBISALDOL-RXN (SEDOBISALDOL_RXN_p)
   D-erythrose 4-phosphate + dihydroxyacetone phosphate => D-sedoheptulose-1,7-bisphosphate  (plastid)

227. SEDOHEPTULOSE-BISPHOSPHATASE-RXN (SEDOHEPTULOSE_BISPHOSPHATASE_RXN_p)
   H2O + D-sedoheptulose-1,7-bisphosphate => phosphate + D-sedoheptulose 7-phosphate  (plastid)
   Genes: GLYMA.11G227100 or GLYMA.18G030400 or GLYMA.11G226900

228. TRANSALDOL-RXN (TRANSALDOL_RXN_p)
   D-glyceraldehyde 3-phosphate + D-sedoheptulose 7-phosphate <=> D-erythrose 4-phosphate + beta;-D-fructofuranose 6-phosphate  (plastid)
   Genes: GLYMA.10G293500 or GLYMA.20G243500 or GLYMA.18G139200 or GLYMA.18G299100 or GLYMA.05G056400 or GLYMA.15G205300 or GLYMA.13G043400 or GLYMA.08G362900 or GLYMA.08G007300 or GLYMA.02G189100 or GLYMA.03G072600 or GLYMA.08G277700 or GLYMA.17G138600 or GLYMA.05G199800

229. glucose-6-phosphate isomerase (PGLUCISOM_RXN_p)
   beta;-D-glucose 6-phosphate <=> beta;-D-fructofuranose 6-phosphate  (plastid)
   Genes: GLYMA.06G093100 or GLYMA.02G212600 or GLYMA.04G092400 or GLYMA.14G180500 or GLYMA.06G094300

230. TRIOSEPISOMERIZATION-RXN (TRIOSEPISOMERIZATION_RXN_p)
   D-glyceraldehyde 3-phosphate <=> dihydroxyacetone phosphate  (plastid)
   Genes: GLYMA.03G185800 or GLYMA.13G146200 or GLYMA.15G038100 or GLYMA.10G059500 or GLYMA.13G336200 or GLYMA.19G186000

231. GAPOXNPHOSPHN-RXN (GAPOXNPHOSPHN_RXN_p)
   D-glyceraldehyde 3-phosphate + phosphate + NAD+ <=> H+ + 1,3-bisphospho-D-glycerate + NADH  (plastid)
   Genes: GLYMA.16G044900 or GLYMA.19G106800 or GLYMA.16G150200 or GLYMA.06G015900 or GLYMA.04G015900 or GLYMA.09G099700 or GLYMA.19G078300 or GLYMA.16G081400 or GLYMA.06G172600 or GLYMA.04G193400 or GLYMA.03G092700 or GLYMA.04G193500 or GLYMA.18G009700 or GLYMA.11G247600 or GLYMA.06G172700 or GLYMA.05G073100

232. F16BDEPHOS-RXN (F16BDEPHOS_RXN_p)
   H2O + fructose 1,6-bisphosphate => phosphate + beta;-D-fructofuranose 6-phosphate  (plastid)
   Genes: GLYMA.08G067500 or GLYMA.08G182300 or GLYMA.07G182300 or GLYMA.15G050100 or GLYMA.18G193600 or GLYMA.16G168000 or GLYMA.07G142700 or GLYMA.20G166400 or GLYMA.10G225400

233. FGAMSYN-RXN (FGAMSYN_RXN_p)
   H2O + ATP + L-glutamine + N2-formyl-N1-(5-phospho-beta;-D-ribosyl)glycinamide => H+ + phosphate + ADP + L-glutamate + 2-(formamido)-N1-(5-phospho-beta;-D-ribosyl)acetamidine  (plastid)
   Genes: GLYMA.11G221100 or GLYMA.18G036300

234. AIRS-RXN (AIRS_RXN_p)
   ATP + 2-(formamido)-N1-(5-phospho-beta;-D-ribosyl)acetamidine => H+ + phosphate + ADP + 5-amino-1-(5-phospho-beta;-D-ribosyl)imidazole  (plastid)
   Genes: GLYMA.08G001000 or GLYMA.05G192900

235. HISTIDPHOS-RXN (HISTIDPHOS_RXN_p)
   H2O + L-histidinol-phosphate => phosphate + histidinol  (plastid)
   Genes: GLYMA.04G009800 or GLYMA.06G009800

236. Histidinol dehydrogenase (HISTOLDEHYD_RXN_p)
   NAD+ + histidinol => H+ + NADH + histidinal  (plastid)
   Genes: GLYMA.20G022700 or GLYMA.15G131700 or GLYMA.08G081500 or GLYMA.09G025600

237. Histidinal dehydrogenase (HISTALDEHYD_RXN_p)
   NAD+ + H2O + histidinal => 2 H+ + NADH + L-Histidine  (plastid)
   Genes: GLYMA.20G022700 or GLYMA.15G131700 or GLYMA.08G081500 or GLYMA.09G025600

238. RXN-8001 (RXN_8001_p)
   2 NAD+ + H2O + histidinol => 3 H+ + 2 NADH + L-Histidine  (plastid)
   Genes: GLYMA.20G022700 or GLYMA.15G131700 or GLYMA.08G081500 or GLYMA.09G025600

239. RXN0-1461 (RXN0_1461_p)
   2 H+ + oxygen + CoproporphyrinogenIII => 2 CARBON-DIOXIDE_p + 2 H2O + protoporphyrinogen IX  (plastid)
   Genes: GLYMA.14G003200

240. PROTOPORGENOXI-RXN (PROTOPORGENOXI_RXN_p)
   3 oxygen + protoporphyrinogen IX => 3 hydrogen peroxide + protoporphyrin IX  (plastid)
   Genes: GLYMA.08G173600 or GLYMA.19G087600 or GLYMA.02G007200 or GLYMA.10G138600

241. RXN1F-20 (RXN1F_20_p)
   H2O + ATP + Mg+2_p + protoporphyrin IX => 3 H+ + phosphate + ADP + Mg-protoporphyrin  (plastid)
   Genes: GLYMA.13G171800 or GLYMA.19G139300 or GLYMA.11G016000 or GLYMA.13G232500 or GLYMA.01G226700 or GLYMA.03G137000 or GLYMA.15G080200 or GLYMA.10G097800 or GLYMA.01G122900 or GLYMA.07G204300 or GLYMA.20G073800

242. RXN-Mg-PROTOPORPHYRIN-METHYLESTER-SYN (RXN_Mg_PROTOPORPHYRIN_METHYLESTER_SYN_p)
   Mg-protoporphyrin + S-adenosyl-L-methionine => magnesium-protoporphyrin IX 13-monomethyl ester + S-adenosyl-L-homocysteine  (plastid)
   Genes: GLYMA.13G099200 or GLYMA.05G200500 or GLYMA.08G007900

243. magnesium-protoporphyrin-IX 13-monomethyl ester,NADPH:oxygen monooxygenase (RXN_5282_p)
   NADPH + H+ + oxygen + magnesium-protoporphyrin IX 13-monomethyl ester => NADP + H2O + 131-hydroxy-magnesium-protoporphyrin IX 13-monomethyl ester  (plastid)
   Genes: GLYMA.18G049400 or GLYMA.11G201500 or GLYMA.19G123800 or GLYMA.03G119500

244. 131-hydroxy-magnesium-protoporphyrin IX 13-monomethyl ester 13-dehydrogenase (RXN_5283_p)
   NADPH + H+ + oxygen + 131-hydroxy-magnesium-protoporphyrin IX 13-monomethyl ester => NADP + 2 H2O + 131-oxo-magnesium-protoporphyrin IX 13-monomethyl ester  (plastid)
   Genes: GLYMA.18G049400 or GLYMA.11G201500 or GLYMA.19G123800 or GLYMA.03G119500

245. 131-oxo-magnesium-protoporphyrin IX 13-monomethyl ester dehydrogenase (RXN_5284_p)
   NADPH + oxygen + 131-oxo-magnesium-protoporphyrin IX 13-monomethyl ester => NADP + 2 H2O + 2,4-divinyl protochlorophyllide a  (plastid)
   Genes: GLYMA.18G049400 or GLYMA.11G201500 or GLYMA.19G123800 or GLYMA.03G119500

246. RXN1F-72 (RXN1F_72_p)
   NADPH + H+ + 2,4-divinyl protochlorophyllide a => NADP + protochlorophyllide a  (plastid)

247. RXN1F-10 (RXN1F_10_p)
   NADPH + H+ + protochlorophyllide a => NADP + chlorophyllide a  (plastid)
   Genes: GLYMA.12G222200 or GLYMA.06G247100 or GLYMA.12G150400

248. chlorophyllide-a monooxygenase (RXN_7676_p)
   NADPH + 2 H+ + oxygen + chlorophyllide a => NADP + H2O + 71-hydroxychlorophyllide a  (plastid)
   Genes: GLYMA.15G215900 or GLYMA.04G249400 or GLYMA.06G113500 or GLYMA.13G078400 or GLYMA.14G150600

249. 71-hydroxychlorophyllide a monooxygenase (RXN_7677_p)
   NADPH + H+ + oxygen + 71-hydroxychlorophyllide a => NADP + 2 H2O + chlorophyllide b  (plastid)
   Genes: GLYMA.15G215900 or GLYMA.04G249400 or GLYMA.06G113500 or GLYMA.13G078400 or GLYMA.14G150600

250. MALATE-DEH-RXN (MALATE_DEH_RXN_p)
   NAD+ + (S)-malate <=> H+ + NADH + Oxaloacetate  (plastid)
   Genes: GLYMA.05G026300 or GLYMA.07G113600 or GLYMA.12G159300 or GLYMA.06G231500 or GLYMA.11G043900 or GLYMA.13G104800 or GLYMA.07G185400 or GLYMA.02G005500 or GLYMA.08G063800 or GLYMA.10G006500 or GLYMA.17G100600 or GLYMA.01G197700 or GLYMA.01G197700 or GLYMA.17G100600 or GLYMA.10G006500 or GLYMA.08G063800 or GLYMA.02G005500 or GLYMA.07G185400 or GLYMA.13G104800 or GLYMA.11G043900 or GLYMA.06G231500 or GLYMA.12G159300 or GLYMA.07G113600 or GLYMA.05G026300

251. MALATE-DEHYDROGENASE-NADP+-RXN (MALATE_DEHYDROGENASE_NADP_RXN_p)
   NADPH + H+ + Oxaloacetate => NADP + (S)-malate  (plastid)
   Genes: GLYMA.20G192200 or GLYMA.10G197700

252. MALIC-NADP-RXN (MALIC_NADP_RXN_p)
   NADP + (S)-malate => NADPH + CARBON-DIOXIDE_p + Pyruvate  (plastid)
   Genes: GLYMA.18G124100 or GLYMA.05G227400 or GLYMA.01G008500 or GLYMA.08G201200 or GLYMA.08G034300 or GLYMA.16G077800 or GLYMA.04G086300 or GLYMA.13G354900 or GLYMA.06G087800 or GLYMA.15G204400 or GLYMA.07G015700 or GLYMA.18G261800 or GLYMA.15G241700 or GLYMA.15G019300

253. OXALODECARB-RXN (OXALODECARB_RXN_p)
   H+ + Oxaloacetate => CARBON-DIOXIDE_p + Pyruvate  (plastid)
   Genes: GLYMA.15G063400 or GLYMA.18G242200 or GLYMA.09G250300 or GLYMA.13G250900

254. ACETYLORNDEACET-RXN (ACETYLORNDEACET_RXN_p)
   H2O + N-acetyl-L-ornithine => Acetate + L-ornithine  (plastid)
   Genes: GLYMA.01G198600 or GLYMA.11G043300

255. ACETYL-COA-CARBOXYLTRANSFER-RXN (ACETYL_COA_CARBOXYLTRANSFER_RXN_p)
   acetyl-CoA + ATP + hydrogen carbonate => H+ + phosphate + ADP + malonyl-CoA  (plastid)
   Genes: GLYMA.04G104900 or GLYMA.06G263800 or GLYMA.10G109600 or GLYMA.07G137400 or GLYMA.06G105900 or GLYMA.05G221100 or GLYMA.18G196000 or GLYMA.08G027600 or GLYMA.18G195700 or GLYMA.13G057400 or GLYMA.15G248500 or GLYMA.18G195900 or GLYMA.19G028800 or GLYMA.18G265300 or GLYMA.18G243500 or GLYMA.11G233700 or GLYMA.15G010300 or GLYMA.18G023300 or GLYMA.13G363500 or GLYMA.09G248900

256. CYSPH-RXN (CYSPH_RXN_p)
   L-Cysteine + O-phospho-L-homoserine => phosphate + L-cystathionine  (plastid)
   Genes: GLYMA.05G113800 or GLYMA.09G235400 or GLYMA.18G261600

257. GLYRIBONUCSYN-RXN (GLYRIBONUCSYN_RXN_p)
   ATP + Glycine + 5-phospho-beta;-D-ribosylamine => H+ + phosphate + ADP + N1-(5-phospho-beta;-D-ribosyl)glycinamide  (plastid)
   Genes: GLYMA.10G156900

258. GART-RXN (GART_RXN_p)
   10-FORMYL-THF_p + N1-(5-phospho-beta;-D-ribosyl)glycinamide => H+ + Tetrahydrofolate + N2-formyl-N1-(5-phospho-beta;-D-ribosyl)glycinamide  (plastid)
   Genes: GLYMA.16G037200 or GLYMA.19G115900

259. 1.2.1.65-RXN (1_2_1_65_RXN_c)
   NAD + H2O + salicylaldehyde => 2 H+ + NADH + salicylate  (cytosol)

260. RXN-11658 (RXN_11658_c)
   salicylate + UDP-alpha;-D-glucose => H+ + UDP + salicylate 2-O-beta;-D-glucoside  (cytosol)
   Genes: GLYMA.13G061400 or GLYMA.08G125600 or GLYMA.07G254900 or GLYMA.02G105100 or GLYMA.02G104900 or GLYMA.02G104700 or GLYMA.02G105300 or GLYMA.11G000500 or GLYMA.02G104800 or GLYMA.02G310200

261. RXN-11659 (RXN_11659_c)
   salicylate + UDP-alpha;-D-glucose => UDP + salicylate beta;-D-glucose ester  (cytosol)
   Genes: GLYMA.13G061400 or GLYMA.08G125600 or GLYMA.07G254900 or GLYMA.02G105100 or GLYMA.02G104900 or GLYMA.02G104700 or GLYMA.02G105300 or GLYMA.11G000500 or GLYMA.02G104800 or GLYMA.02G310200

262. RXN-6723 (RXN_6723_c)
   salicylate + S-adenosyl-L-methionine => S-adenosyl-L-homocysteine + 1-O-methylsalicylate  (cytosol)
   Genes: GLYMA.16G134500 or GLYMA.16G134000 or GLYMA.16G134400 or GLYMA.09G254100 or GLYMA.02G053900 or GLYMA.02G054200 or GLYMA.16G134600 or GLYMA.18G238800 or GLYMA.16G134700 or GLYMA.01G171600 or GLYMA.16G134100 or GLYMA.06G010700

263. ADENOSYLHOMOCYSTEINASE-RXN (ADENOSYLHOMOCYSTEINASE_RXN_c)
   H2O + S-adenosyl-L-homocysteine => adenosine + HOMO-CYS_c  (cytosol)
   Genes: GLYMA.05G152000 or GLYMA.11G254700 or GLYMA.20G047200 or GLYMA.08G108800

264. ADENODEAMIN-RXN (ADENODEAMIN_RXN_c)
   H+ + H2O + adenosine => ammonium + inosine  (cytosol)
   Genes: GLYMA.15G106200 or GLYMA.13G206500 or GLYMA.17G015300 or GLYMA.07G258900

265. inosine phosphorylase (INOPHOSPHOR_RXN_c)
   phosphate + inosine => alpha;-D-ribose-1-phosphate + hypoxanthine  (cytosol)

266. RXN-7682 (RXN_7682_c)
   NAD + H2O + hypoxanthine => H+ + NADH + xanthine  (cytosol)
   Genes: GLYMA.15G034000 or GLYMA.13G340300

267. RXN0-901 (RXN0_901_c)
   NAD + H2O + xanthine => H+ + NADH + Urate  (cytosol)
   Genes: GLYMA.15G034000 or GLYMA.13G340300 or GLYMA.09G097400

268. RXN-11186 (RXN_11186_c)
   H+ + NADH + oxygen + Urate => NAD + H2O + 5-hydroxyisourate  (cytosol)
   Genes: GLYMA.20G105500

269. INOSINE-NUCLEOSIDASE-RXN (INOSINE_NUCLEOSIDASE_RXN_c)
   H2O + inosine => D-ribofuranose + hypoxanthine  (cytosol)
   Genes: GLYMA.20G000200 or GLYMA.03G193800 or GLYMA.19G193700 or GLYMA.09G285900 or GLYMA.09G138800 or GLYMA.04G126900 or GLYMA.17G021400 or GLYMA.13G213000 or GLYMA.07G253000 or GLYMA.13G212900

270. RXN-14882 (RXN_14882_c)
   aldehydo-D-ribose <=> D-ribofuranose  (cytosol)

271. ADENOSINE-KINASE-RXN (ADENOSINE_KINASE_RXN_c)
   ATP + adenosine => H+ + ADP + AMP  (cytosol)
   Genes: GLYMA.08G280800 or GLYMA.U029400 or GLYMA.10G058000 or GLYMA.03G181900 or GLYMA.19G182400 or GLYMA.13G144800

272. ADENOSINE-NUCLEOSIDASE-RXN (ADENOSINE_NUCLEOSIDASE_RXN_c)
   H2O + adenosine => D-ribofuranose + adenine  (cytosol)
   Genes: GLYMA.03G193800 or GLYMA.19G193700 or GLYMA.09G138800 or GLYMA.04G126900 or GLYMA.17G021400 or GLYMA.13G213000 or GLYMA.07G253000 or GLYMA.13G212900

273. ADENPRIBOSYLTRAN-RXN (ADENPRIBOSYLTRAN_RXN_c)
   adenine + 5-phospho-alpha;-D-ribose 1-diphosphate => diphosphate + AMP  (cytosol)
   Genes: GLYMA.06G045500 or GLYMA.05G056500 or GLYMA.04G045000 or GLYMA.11G031200 or GLYMA.17G212100 or GLYMA.17G138800 or GLYMA.06G067200 or GLYMA.14G115700 or GLYMA.14G108000 or GLYMA.01G210800 or GLYMA.04G065800 or GLYMA.14G109700 or GLYMA.09G127800 or GLYMA.14G135200

274. adenosine phosphorylase (ADENPHOSPHOR_RXN_c)
   phosphate + adenosine => adenine + alpha;-D-ribose-1-phosphate  (cytosol)

275. HOMOCYSMET-RXN (HOMOCYSMET_RXN_c)
   HOMO-CYS_c + N5-methyl--tetrahydropteroyl tri-L-glutamate => L-Methionine + tetrahydropteroyl tri-L-glutamate  (cytosol)
   Genes: GLYMA.19G114500 or GLYMA.17G188100 or GLYMA.17G183900 or GLYMA.20G055900 or GLYMA.17G184900 or GLYMA.16G038300 or GLYMA.13G028400 or GLYMA.17G188000 or GLYMA.04G149000 or GLYMA.17G178900 or GLYMA.05G090100

276. METHIONINE--TRNA-LIGASE-RXN (METHIONINE__TRNA_LIGASE_RXN_c)
   H+ + ATP + L-Methionine + MET-tRNAs_c => diphosphate + AMP + L-methionyl-tRNAmet  (cytosol)
   Genes: GLYMA.06G142400 or GLYMA.04G222900 or GLYMA.12G018400 or GLYMA.20G099600 or GLYMA.13G000200 or GLYMA.10G289600 or GLYMA.12G018300

277. pMET_biomass
   L-methionyl-tRNAmet + Protein-polymerisation-cost_c + Protein-processing-cost_c + Protein-tranlocation-cost_c => MET-tRNAs_c  (cytosol)

278. METHIONINE-GAMMA-LYASE-RXN (METHIONINE_GAMMA_LYASE_RXN_c)
   H2O + L-Methionine => 2-oxobutanoate + ammonium + methanethiol  (cytosol)
   Genes: GLYMA.10G172700 or GLYMA.02G087900 or GLYMA.13G001200 or GLYMA.12G147900 or GLYMA.06G253600

279. METHIONINE-S-METHYLTRANSFERASE-RXN (METHIONINE_S_METHYLTRANSFERASE_RXN_c)
   S-adenosyl-L-methionine + L-Methionine => S-adenosyl-L-homocysteine + S-methyl-L-methionine  (cytosol)
   Genes: GLYMA.12G000300 or GLYMA.08G035500 or GLYMA.16G000200 or GLYMA.12G163700

280. ADENOSYLHOMOCYSTEINE-NUCLEOSIDASE-RXN (ADENOSYLHOMOCYSTEINE_NUCLEOSIDASE_RXN_c)
   H2O + S-adenosyl-L-homocysteine => adenine + S-ribosyl-L-homocysteine  (cytosol)
   Genes: GLYMA.06G084200 or GLYMA.07G083700 or GLYMA.07G083900 or GLYMA.04G082600

281. S-ADENOSYLHOMOCYSTEINE-DEAMINASE-RXN (S_ADENOSYLHOMOCYSTEINE_DEAMINASE_RXN_c)
   H2O + S-adenosyl-L-homocysteine => ammonium + S-Inosyl-L-homocysteine  (cytosol)
   Genes: GLYMA.20G249400

282. MMUM-RXN (MMUM_RXN_c)
   HOMO-CYS_c + S-methyl-L-methionine => H+ + 2 L-Methionine  (cytosol)
   Genes: GLYMA.20G148900 or GLYMA.08G261200 or GLYMA.19G158800

283. RXN-10431 (RXN_10431_c)
   indole-3-acetate + ATP + L-Methionine => H+ + diphosphate + AMP + indole-3-acetyl-methionine  (cytosol)
   Genes: GLYMA.02G154600 or GLYMA.17G165500 or GLYMA.10G019700 or GLYMA.05G101300 or GLYMA.17G165300 or GLYMA.02G125600 or GLYMA.11G051600 or GLYMA.01G190600 or GLYMA.12G103500 or GLYMA.06G301000 or GLYMA.06G260800 or GLYMA.13G304000 or GLYMA.12G197800 or GLYMA.12G141000 or GLYMA.13G284600 or GLYMA.12G216700

284. RXN-14301 (RXN_14301_c)
   L-Methionine => H+ + methanethiol + (2Z)-2-aminobut-2-enoate  (cytosol)
   Genes: GLYMA.10G172700 or GLYMA.02G087900 or GLYMA.13G001200 or GLYMA.12G147900 or GLYMA.06G253600

285. RXN-15121 (RXN_15121_c)
   (2Z)-2-aminobut-2-enoate => 2-iminobutanoate  (cytosol)

286. RXN-15123 (RXN_15123_c)
   H+ + H2O + 2-iminobutanoate => 2-oxobutanoate + ammonium  (cytosol)

287. RXN-14685 (RXN_14685_c)
   L-Methionine + indole-3-pyruvate => CPD-479_c + L-Tryptophan  (cytosol)
   Genes: GLYMA.15G012300 or GLYMA.13G361500

288. RXN-15650 (RXN_15650_c)
   L-Methionine + 2-oxoglutaramate <=> L-glutamine + CPD-479_c  (cytosol)
   Genes: GLYMA.06G110900 or GLYMA.04G251800 or GLYMA.02G014800 or GLYMA.06G111000 or GLYMA.10G015400

289. 6.3.5.6-RXN (6_3_5_6_RXN_c)
   H2O + ATP + L-aspartyl-tRNAasn + L-glutamine => H+ + L-glutamate + phosphate + ADP + L-asparaginyl-tRNAasn  (cytosol)
   Genes: GLYMA.05G199000 or GLYMA.08G106000 or GLYMA.05G149500 or GLYMA.08G006300 or GLYMA.20G042500 or GLYMA.10G214200 or GLYMA.20G177400 or GLYMA.08G106200 or GLYMA.05G240000 or GLYMA.08G047100

290. L-asparaginyl-tRNAasn hydrolase (RXN_12460_c)
   H2O + L-asparaginyl-tRNAasn => 2 H+ + L-Asparagine + ASN-tRNAs_c  (cytosol)

291. ASPARAGHYD-RXN (ASPARAGHYD_RXN_c)
   H2O + L-Asparagine => L-aspartate + ammonium  (cytosol)
   Genes: GLYMA.11G180900 or GLYMA.12G092300 or GLYMA.04G042100 or GLYMA.17G238200 or GLYMA.06G043000 or GLYMA.14G086300 or GLYMA.03G096900

292. ARGSUCCINSYN-RXN (ARGSUCCINSYN_RXN_c)
   ATP + L-aspartate + L-citrulline => H+ + diphosphate + AMP + L-arginino-succinate  (cytosol)
   Genes: GLYMA.05G046900 or GLYMA.17G128600 or GLYMA.05G046700 or GLYMA.05G236000 or GLYMA.08G043400 or GLYMA.06G171600

293. ARGSUCCINLYA-RXN (ARGSUCCINLYA_RXN_c)
   L-arginino-succinate => L-arginine + fumarate  (cytosol)
   Genes: GLYMA.04G094600 or GLYMA.06G096700

294. ARGDECARBOX-RXN (ARGDECARBOX_RXN_c)
   H+ + L-arginine => CO2 + agmatine  (cytosol)
   Genes: GLYMA.04G007700 or GLYMA.06G007500 or GLYMA.12G049000

295. AGMATIN-RXN (AGMATIN_RXN_c)
   H2O + agmatine => urea + putrescine  (cytosol)

296. PUTRESCINE-OXIDASE-RXN (PUTRESCINE_OXIDASE_RXN_c)
   oxygen + H2O + putrescine => hydrogen peroxide + ammonium + 4-aminobutanal  (cytosol)
   Genes: GLYMA.17G019300 or GLYMA.20G145200 or GLYMA.20G145300

297. AMINOBUTDEHYDROG-RXN (AMINOBUTDEHYDROG_RXN_c)
   NAD + H2O + 4-aminobutanal => 2 H+ + NADH + 4-AMINO-BUTYRATE_c  (cytosol)
   Genes: GLYMA.11G174600 or GLYMA.06G186300 or GLYMA.05G033500

298. RXN-6423 (RXN_6423_c)
   4-aminobutanal <=> H2O + 1-pyrroline  (cytosol)

299. SPERMIDINESYN-RXN (SPERMIDINESYN_RXN_c)
   putrescine + S-adenosyl 3-(methylthio)propylamine => H+ + spermidine + S-methyl-5'-thioadenosine  (cytosol)
   Genes: GLYMA.17G085800 or GLYMA.17G207500 or GLYMA.08G288100 or GLYMA.17G225500 or GLYMA.05G034900 or GLYMA.06G184100 or GLYMA.18G137100 or GLYMA.04G180500 or GLYMA.02G033900 or GLYMA.17G091100 or GLYMA.05G036300 or GLYMA.17G092400 or GLYMA.06G126700 or GLYMA.01G031700 or GLYMA.04G237300 or GLYMA.14G099200

300. METHYLTHIOADENOSINE-NUCLEOSIDASE-RXN (METHYLTHIOADENOSINE_NUCLEOSIDASE_RXN_c)
   H2O + S-methyl-5'-thioadenosine => S-methyl-5-thio-D-ribose + adenine  (cytosol)
   Genes: GLYMA.06G084200 or GLYMA.07G083700 or GLYMA.07G083900 or GLYMA.04G082600 or GLYMA.04G006000 or GLYMA.04G005900 or GLYMA.06G005600 or GLYMA.06G005700

301. 5-METHYLTHIORIBOSE-KINASE-RXN (5_METHYLTHIORIBOSE_KINASE_RXN_c)
   ATP + S-methyl-5-thio-D-ribose => H+ + ADP + S-methyl-5-thio-alpha;-D-ribose 1-phosphate  (cytosol)
   Genes: GLYMA.10G261300 or GLYMA.20G129700 or GLYMA.01G244200

302. 5.3.1.23-RXN (5_3_1_23_RXN_c)
   S-methyl-5-thio-alpha;-D-ribose 1-phosphate => 5-methylthioribulose 1-phosphate  (cytosol)
   Genes: GLYMA.15G178600 or GLYMA.09G070700

303. R145-RXN (R145_RXN_c)
   5-methylthioribulose 1-phosphate => H2O + 5-(methylthio)-2,3-dioxopentyl 1-phosphate  (cytosol)
   Genes: GLYMA.13G276000 or GLYMA.06G240100 or GLYMA.12G225300 or GLYMA.12G153200 or GLYMA.02G024900

304. 3.1.3.77-RXN (3_1_3_77_RXN_c)
   H2O + 5-(methylthio)-2,3-dioxopentyl 1-phosphate => H+ + phosphate + 1,2-dihydroxy-5-(methylthio)pent-1-en-3-one  (cytosol)
   Genes: GLYMA.12G153200 or GLYMA.06G240100 or GLYMA.12G225300 or GLYMA.13G276000

305. R146-RXN (R146_RXN_c)
   oxygen + 1,2-dihydroxy-5-(methylthio)pent-1-en-3-one => H+ + Formate + carbon monoxide + 3-(methylthio)propanoate  (cytosol)
   Genes: GLYMA.20G150200 or GLYMA.10G244100

306. R147-RXN (R147_RXN_c)
   oxygen + 1,2-dihydroxy-5-(methylthio)pent-1-en-3-one => H+ + Formate + CPD-479_c  (cytosol)
   Genes: GLYMA.20G150100 or GLYMA.07G116400 or GLYMA.10G244300 or GLYMA.20G150200 or GLYMA.10G244100

307. R82-RXN (R82_RXN_c)
   5-(methylthio)-2,3-dioxopentyl 1-phosphate => H+ + 2-hydroxy-5-(methylthio)-3-oxopent-1-enyl 1-phosphate  (cytosol)
   Genes: GLYMA.12G153200 or GLYMA.06G240100 or GLYMA.12G225300 or GLYMA.13G276000

308. R83-RXN (R83_RXN_c)
   H2O + 2-hydroxy-5-(methylthio)-3-oxopent-1-enyl 1-phosphate => phosphate + 1,2-dihydroxy-5-(methylthio)pent-1-en-3-one  (cytosol)
   Genes: GLYMA.12G153200 or GLYMA.06G240100 or GLYMA.12G225300 or GLYMA.13G276000

309. RXN-10035 (RXN_10035_c)
   H+ + H2O + S-methyl-5'-thioadenosine => ammonium + S-methyl-5'-thioinosine  (cytosol)
   Genes: GLYMA.20G249400